Cardiolipin Biosynthesis CL(15:0/21:0/i-21:0/24:0) (SMP0222248, PW223941)

Organism: Homo sapiens
Category: Metabolic

Description:
Cardiolipin (CL) is an important component of the inner mitochondrial membrane where it constitutes about 20% of the total lipid composition. It is essential for the optimal function of numerous enzymes that are involved in mitochondrial energy metabolism (Wikipedia). Cardiolipin biosynthesis occurs mainly in the mitochondria, but there also exists an alternative synthesis route for CDP-diacylglycerol that takes place in the endoplasmic reticulum. This second route may supplement this pathway. All membrane-localized enzymes are coloured dark green in the image. First, dihydroxyacetone phosphate (or glycerone phosphate) from glycolysis is used by the cytosolic enzyme glycerol-3-phosphate dehydrogenase [NAD(+)] to synthesize sn-glycerol 3-phosphate. Second, the mitochondrial outer membrane enzyme glycerol-3-phosphate acyltransferase esterifies an acyl-group to the sn-1 position of sn-glycerol 3-phosphate to form 1-acyl-sn-glycerol 3-phosphate (lysophosphatidic acid or LPA). Third, the enzyme 1-acyl-sn-glycerol-3-phosphate acyltransferase converts LPA into phosphatidic acid (PA or 1,2-diacyl-sn-glycerol 3-phosphate) by esterifying an acyl-group to the sn-2 position of the glycerol backbone. PA is then transferred to the inner mitochondrial membrane to continue cardiolipin synthesis. Fourth, magnesium-dependent phosphatidate cytidylyltransferase catalyzes the conversion of PA into CDP-diacylglycerol. Fifth, CDP-diacylglycerol--glycerol-3-phosphate 3-phosphatidyltransferase synthesizes phosphatidylglycerophosphate (PGP). Sixth, phosphatidylglycerophosphatase and protein-tyrosine phosphatase dephosphorylates PGP to form phosphatidylglycerol (PG). Last, cardiolipin synthase catalyzes the synthesis of cardiolipin by transferring a phosphatidyl group from a second CDP-diacylglycerol to PG. It requires a divalent metal cation cofactor.

Proteins:
Glycerol-3-phosphate dehydrogenase [NAD(+)], cytoplasmic (GPD1, P21695); 1-Acyl-sn-glycerol-3-phosphate acyltransferase epsilon (AGPAT5, Q9NUQ2); Phosphatidate cytidylyltransferase 2 (CDS2, O95674); CDP-diacylglycerol--glycerol-3-phosphate 3-phosphatidyltransferase, mitochondrial (PGS1, Q32NB8); Phosphatidylglycerophosphatase and protein-tyrosine phosphatase 1 (PTPMT1, Q8WUK0); Cardiolipin synthase (CRLS1, Q9UJA2); Glycerol-3-phosphate acyltransferase

Genes in the diagram:
GPAM

Metabolites:
CDP-DG(15:0/15:0); Coenzyme A; Cytidine monophosphate; Cytidine triphosphate; Dihydroxyacetone phosphate; Glycerol 3-phosphate; Hydrogen Ion; LysoPA(15:0/0:0); NAD; NADH; Oleoyl-CoA; PA(15:0/15:0); PG(16:0/16:0); PGP(15:0/15:0); Phosphate; Pyrophosphate; Tetradecanoyl-CoA ; Water

Reactions among these elements:
1. Dihydroxyacetone phosphate + NADH => Glycerol 3-phosphate + NAD; catalysed by Glycerol-3-phosphate dehydrogenase [NAD(+)], cytoplasmic (GPD1)
2. CDP-DG(15:0/15:0) + Glycerol 3-phosphate => PGP(15:0/15:0) + Cytidine monophosphate; catalysed by CDP-diacylglycerol--glycerol-3-phosphate 3-phosphatidyltransferase, mitochondrial

References:
PMID 16678169, PMID 21173190, PMID 22409430, PMID 18238778, PMID 16460752, PMID 24549054, PMID 7772607, PMID 14702039, PMID 17974005